Methionine and cysteine metabolism in Neisseria bacilliformis
Subsystem of Neisseria bacilliformis 914 NLAC 0 29744 674333 (ModelSEED/AGORA2_models), a genome-scale metabolic model of Neisseria bacilliformis. It holds 7 reactions and 6 genes.
The model file names no subsystems; reactions are grouped by the subsystem or pathway that their identifiers have in BiGG, VMH, KEGG or MetaCyc, so a group may be only a fragment of its pathway.

1. Methyltransferase, EC 2.1.1.-
   5 Methyltetrahydropteroyltri L glutamate + S-Adenosyl-L-homocysteine + H+ ⇌ S-Adenosyl-L-methionine + Tetrahydropteroyltri L glutamate  (cytoplasm)
   Genes: ADE87_RS02950

2. S-adenosylhomocysteine nucleosidase reversible, EC 3.2.2.9
   S-Adenosyl-L-homocysteine + H2O ⇌ Adenine + S-Ribosyl-L-homocysteine  (cytoplasm)
   Genes: ADE87_RS05720 and ADE87_RS05720

3. L-methionine-S-oxide reductase, reversible, EC 1.8.4.13, 1.8.4.14
   L-Methionine Sulfoxide + Reduced thioredoxin ⇌ H2O + L-methionine + Oxidized thioredoxin  (cytoplasm)
   Genes: ADE87_RS01845

4. cysteine synthase (Thiosulfate), EC 2.5.1.47
   O-Acetyl-L-serine + Reduced thioredoxin + thiosulfate(2-) ⇌ Acetate + L-cysteine + H+ + Sulfite + Oxidized thioredoxin  (cytoplasm)
   Genes: ADE87_RS09090

5. 5 methyltetrahydropteroyltriglutamate homocysteine S methyltransferase, EC 2.1.1.14
   5 Methyltetrahydropteroyltri L glutamate + L-homocysteine → L-methionine + Tetrahydropteroyltri L glutamate  (cytoplasm)
   Genes: ADE87_RS02950

6. RE3009C
   Phosphoadenosine phosphosulfate + Reduced thioredoxin → 2 H+ + adenosine 3,5-bismonophosphate(4-) + Sulfite + Oxidized thioredoxin  (cytoplasm)
   Genes: ADE87_RS10750 and ADE87_RS10750

7. Serine acetyltransferase (EC 2.3.1.30)
   Acetyl-CoA + L-serine → O-Acetyl-L-serine + CoA  (cytoplasm)
   Genes: ADE87_RS07715